One subsystem of Path2Models BMID000000140824, a genome-scale metabolic model of Bacillus thuringiensis (strain Al Hakam): 13 reactions and 14 genes.
The model assigns no subsystems; reactions are grouped by the KEGG pathway of their KEGG reaction, so a group may be only a fragment of its pathway. Arrows are two-way because the pipeline did not curate directions.

reaction | equation | compartment | EC | gene rule | PMID
ATP:thiamine-diphosphate phosphotransferase | Thiamin triphosphate + ADP <=> ATP + Thiamine diphosphate | intracellular | 2.7.4.15, 2.7.6.2 | BALH_3490 | -
ATP:thiamine diphosphotransferase | H(+) + AMP + Thiamine diphosphate <=> ATP + Thiamine | intracellular | 2.7.6.2 | BALH_3490 | -
Thiamin hydrolase | H2O + Thiamine <=> H(+) + 4-amino-5-hydroxymethyl-2-methylpyrimidine + 5-(2-hydroxyethyl)-4-methylthiazole | intracellular | 3.5.99.2 | BALH_0661 or BALH_2351 | -
R03472 | 4-amino-5-hydroxymethyl-2-methylpyrimidine <=> 5-amino-1-(5-phosphonato-D-ribosyl)imidazol-3-ium | intracellular | - | BALH_4725 | -
ATP:4-amino-5-hydroxymethyl-2-methylpyrimidine 5-phosphotransferase | H(+) + ADP + 4-amino-2-methyl-5-phosphonatomethylpyrimidine(2-) <=> ATP + 4-amino-5-hydroxymethyl-2-methylpyrimidine | intracellular | 2.7.1.49 | BALH_0671 | -
ATP:4-methyl-5-(2-hydroxyethyl)-thiazole 2-phosphotransferase | H(+) + ADP + 4-methyl-5-(2-phosphonatooxyethyl)thiazole(2-) <=> ATP + 5-(2-hydroxyethyl)-4-methylthiazole | intracellular | 2.7.1.50 | BALH_0374 | -
Thiamin-triphosphate phosphohydrolase | Thiamin triphosphate + H2O <=> H(+) + Thiamine diphosphate + phosphate | intracellular | 3.6.1.28 | BALH_3490 | -
glycine oxidase | 2-iminoacetate <=> glycine | intracellular | 1.4.3.19 | BALH_0667 | -
L-cysteine:[ThiI] sulfurtransferase | L-cysteine zwitterion + [Enzyme]-cysteine <=> L-alanine zwitterion + [Enzyme]-S-sulfanylcysteine | intracellular | 2.8.1.7 | BALH_3979 or BALH_4012 or BALH_4226 or BALH_4513 | -
R07461 | [Enzyme]-S-sulfanylcysteine + C15813 <=> C15814 | intracellular | - | BALH_4225 | -
ATP:4-amino-2-methyl-5-phosphomethylpyrimidine phosphotransferase | 2-Methyl-4-amino-5-hydroxymethylpyrimidine diphosphate + ADP <=> ATP + 4-amino-2-methyl-5-phosphonatomethylpyrimidine(2-) | intracellular | 2.7.4.7 | BALH_0671 | -
2-methyl-4-amino-5-hydroxymethylpyrimidine-diphosphate:4-methyl-5-(2-phosphoethyl)-thiazole 2-methyl-4-aminopyridine-5-methenyltransferase | H(+) + 2-Methyl-4-amino-5-hydroxymethylpyrimidine diphosphate + 4-methyl-5-(2-phosphonatooxyethyl)thiazole(2-) <=> diphosphate(3-) + thiamine(1+) monophosphate(2-) | intracellular | 2.5.1.3 | BALH_0375 | -
1-Deoxy-D-xylulose-5-phosphate pyruvate-lyase (carboxylating) | H(+) + pyruvate + D-glyceraldehyde 3-phosphate <=> CO(2) + 1-deoxy-D-xylulose 5-phosphate(2-) | intracellular | 2.2.1.7 | BALH_3785 | -

Genes: BALH_3490, BALH_0661, BALH_2351, BALH_0667, BALH_4225, BALH_3979, BALH_4012, BALH_4226, BALH_4513, BALH_4725, BALH_0374, BALH_0671, BALH_0375, BALH_3785

Subsystem: Thiamine metabolism